BiGGr 562_63820: Transport, Inner Membrane (part 2 of 2)
Organism: Escherichia coli (genome 562.63820)
301 reactions and 269 genes.
The model file names no subsystems; reactions are grouped by the subsystem or pathway that their identifiers have in BiGG, VMH, KEGG or MetaCyc, so a group may be only a fragment of its pathway.

- myo-inositol [periplasm] + sodium(1+) [periplasm] → myo-inositol [cytosol] + sodium(1+) [cytosol]. Na+/myo-inositol symporter (periplasm), encoded by NKCNECJK_00023.
- ATP(4-) [cytosol] + H2O [cytosol] + L-methionine (R)-S-oxide [periplasm] → ADP(3-) [cytosol] + hydron [cytosol] + L-methionine (R)-S-oxide [cytosol] + phosphate [cytosol]. L-methionine R-oxide transport via ABC system (periplasm), no gene assigned.
- ATP(4-) [cytosol] + H2O [cytosol] + methanesulfonate [periplasm] → ADP(3-) [cytosol] + hydron [cytosol] + methanesulfonate [cytosol] + phosphate [cytosol]. methanesulfonate transport via ABC system (periplasm), encoded by NKCNECJK_02992 and NKCNECJK_02989 and NKCNECJK_02991.
- ATP(4-) [cytosol] + H2O [cytosol] + maltose [periplasm] → ADP(3-) [cytosol] + hydron [cytosol] + maltose [cytosol] + phosphate [cytosol]. maltose transport via ABC system (periplasm) (EC 3.6.3.19), encoded by NKCNECJK_04323 and NKCNECJK_04321 and NKCNECJK_04324 and NKCNECJK_04322.
- alpha-D-mannose 6-phosphate(2-) [periplasm] + 2 phosphate [cytosol] → alpha-D-mannose 6-phosphate(2-) [cytosol] + 2 phosphate [periplasm]. Mannose-6-phosphate transport via phosphate antiport (periplasm), encoded by NKCNECJK_00039.
- ATP(4-) [cytosol] + cobinamide [periplasm] + H2O [cytosol] → ADP(3-) [cytosol] + cobinamide [cytosol] + hydron [cytosol] + phosphate [cytosol]. Cobinamide transport via ABC system (uptake, periplasm) (EC 3.6.3.33), encoded by NKCNECJK_02218 and NKCNECJK_03743 and NKCNECJK_02220.
- D-mannitol [periplasm] + phosphonatoenolpyruvate [cytosol] → D-mannitol 1-phosphate(2-) [cytosol] + pyruvate [cytosol]. mannitol transport via PEP:Pyr PTS (periplasm), encoded by (NKCNECJK_01432 and NKCNECJK_00124 and NKCNECJK_01431) or (NKCNECJK_01432 and NKCNECJK_00893 and NKCNECJK_00894 and NKCNECJK_01431) or (NKCNECJK_01432 and NKCNECJK_01181 and NKCNECJK_01183 and NKCNECJK_01182 and NKCNECJK_01431).
- NMN(-) [periplasm] → NMN(-) [cytosol]. NMN permease (periplasm), encoded by NKCNECJK_03181.
- sodium(1+) [periplasm] + (R)-pantothenate [periplasm] → sodium(1+) [cytosol] + (R)-pantothenate [cytosol]. Pantothenate sodium symporter (periplasm), encoded by NKCNECJK_00474.
- ATP(4-) [cytosol] + H2O [cytosol] + L-proline [periplasm] → ADP(3-) [cytosol] + hydron [cytosol] + phosphate [cytosol] + L-proline [cytosol]. L-proline transport via ABC system (periplasm), encoded by NKCNECJK_01209 and NKCNECJK_01208 and NKCNECJK_01207.
- sodium(1+) [periplasm] + L-proline [periplasm] → sodium(1+) [cytosol] + L-proline [cytosol]. Na+/Proline-L symporter (periplasm), encoded by NKCNECJK_02917.
- ATP(4-) [cytosol] + H2O [cytosol] + 1,4-butanediammonium [periplasm] → ADP(3-) [cytosol] + hydron [cytosol] + phosphate [cytosol] + 1,4-butanediammonium [cytosol]. putrescine transport via ABC system (periplasm) (EC 3.6.3.31), encoded by (NKCNECJK_03072 and NKCNECJK_03071 and NKCNECJK_03069 and NKCNECJK_03070) or (NKCNECJK_02478 and NKCNECJK_02476 and NKCNECJK_02477 and NKCNECJK_02475) or (NKCNECJK_02747 and NKCNECJK_02746 and NKCNECJK_02812 and NKCNECJK_02813).
- cobamamide [periplasm] + ATP(4-) [cytosol] + H2O [cytosol] → cobamamide [cytosol] + ADP(3-) [cytosol] + hydron [cytosol] + phosphate [cytosol]. Adenosylcobalamin transport via ABC system (periplasm), encoded by NKCNECJK_02220 and NKCNECJK_03743 and NKCNECJK_02218.
- ATP(4-) [cytosol] + (R)-carnitine [periplasm] + H2O [cytosol] → ADP(3-) [cytosol] + (R)-carnitine [cytosol] + hydron [cytosol] + phosphate [cytosol]. L-carnitine transport via ABC system (periplasm), encoded by NKCNECJK_01207 and NKCNECJK_01209 and NKCNECJK_01208.
- ATP(4-) [cytosol] + (E)-4-(trimethylammonio)but-2-enoate [periplasm] + H2O [cytosol] → ADP(3-) [cytosol] + (E)-4-(trimethylammonio)but-2-enoate [cytosol] + hydron [cytosol] + phosphate [cytosol]. crotonobetaine transport via ABC system (periplasm), encoded by NKCNECJK_01208 and NKCNECJK_01209 and NKCNECJK_01207.
- ATP(4-) [cytosol] + H2O [cytosol] + D-ribofuranose [periplasm] → ADP(3-) [cytosol] + hydron [cytosol] + phosphate [cytosol] + D-ribofuranose [cytosol]. D-ribose transport via ABC system (periplasm) (EC 3.6.3.17), encoded by (NKCNECJK_04121 and NKCNECJK_04123 and NKCNECJK_04122 and NKCNECJK_04120) or (NKCNECJK_04640 and NKCNECJK_04639 and NKCNECJK_04641 and NKCNECJK_04642).
- sn-glycerol 3-phosphate(2-) [periplasm] + phosphate [cytosol] → sn-glycerol 3-phosphate(2-) [cytosol] + phosphate [periplasm]. Glycerol-3-phosphate : phosphate antiporter (periplasm), encoded by NKCNECJK_01593.
- glycolate [periplasm] + sodium(1+) [periplasm] → glycolate [cytosol] + sodium(1+) [cytosol]. glycolate transport via sodium symport (periplasm), encoded by NKCNECJK_04282.
- glycerol [cytosol] ⇌ glycerol [periplasm]. glycerol transport via channel (periplasm), encoded by NKCNECJK_04455.
- H2O [periplasm] ⇌ H2O [cytosol]. H2O transport via diffusion (periplasm), encoded by NKCNECJK_03049.
- ATP(4-) [cytosol] + L-glutamine [periplasm] + H2O [cytosol] → ADP(3-) [cytosol] + L-glutamine [cytosol] + hydron [cytosol] + phosphate [cytosol]. L-glutamine transport via ABC system (periplasm) (EC 3.6.3.21), encoded by NKCNECJK_03120 and NKCNECJK_03122 and NKCNECJK_03121.
- ATP(4-) [cytosol] + L-glutamate(1-) [periplasm] + H2O [cytosol] → ADP(3-) [cytosol] + L-glutamate(1-) [cytosol] + hydron [cytosol] + phosphate [cytosol]. L-glutamate transport via ABC system (periplasm) (EC 3.6.3.21), encoded by NKCNECJK_03280 and NKCNECJK_03278 and NKCNECJK_03279 and NKCNECJK_03281.
- ATP(4-) [cytosol] + H2O [cytosol] + L-histidine zwitterion [periplasm] → ADP(3-) [cytosol] + hydron [cytosol] + L-histidine zwitterion [cytosol] + phosphate [cytosol]. L-histidine transport via ABC system (periplasm) (EC 3.6.3.21), encoded by NKCNECJK_01527 and NKCNECJK_01528 and NKCNECJK_01526 and NKCNECJK_01525.
- L-glutamate(1-) [periplasm] + sodium(1+) [periplasm] → L-glutamate(1-) [cytosol] + sodium(1+) [cytosol]. Na+/glutamate symport (periplasm), encoded by NKCNECJK_00070.
- D-glyceraldehyde [periplasm] ⇌ D-glyceraldehyde [cytosol]. Glyceraldehyde facilitated diffusion (periplasm), encoded by NKCNECJK_04455.
- D-glucopyranose [periplasm] + phosphonatoenolpyruvate [cytosol] → D-glucopyranose 6-phosphate(2-) [cytosol] + pyruvate [cytosol]. D-glucose transport via PEP:Pyr PTS (periplasm), encoded by (NKCNECJK_02311 and NKCNECJK_01432 and NKCNECJK_01430 and NKCNECJK_01431) or (NKCNECJK_02836 and NKCNECJK_01431 and NKCNECJK_01432 and NKCNECJK_01430) or (NKCNECJK_02112 and NKCNECJK_01432 and NKCNECJK_02113 and NKCNECJK_02114 and NKCNECJK_01431).
- carbamimidic acid [periplasm] ⇌ carbamimidic acid [cytosol]. Urea transport via facilitate diffusion (periplasm), encoded by NKCNECJK_04455.
- ATP(4-) [cytosol] + sn-glycerol 3-phosphate(2-) [periplasm] + H2O [cytosol] → ADP(3-) [cytosol] + sn-glycerol 3-phosphate(2-) [cytosol] + hydron [cytosol] + phosphate [cytosol]. sn-Glycerol 3-phosphate transport via ABC system (periplasm) (EC 3.6.3.20), encoded by NKCNECJK_00295 and NKCNECJK_00296 and NKCNECJK_00294 and NKCNECJK_00297.
- ATP(4-) [cytosol] + alpha-D-galactose [periplasm] + H2O [cytosol] → ADP(3-) [cytosol] + alpha-D-galactose [cytosol] + hydron [cytosol] + phosphate [cytosol]. D-galactose transport via ABC system (periplasm) (EC 3.6.3.17), encoded by (NKCNECJK_01687 and NKCNECJK_01686 and NKCNECJK_01685) or (NKCNECJK_04123 and NKCNECJK_04121 and NKCNECJK_04122 and NKCNECJK_04120).
- arsenite(3-) [cytosol] + ATP(4-) [cytosol] + H2O [cytosol] → ADP(3-) [cytosol] + arsenite(3-) [periplasm] + hydron [cytosol] + phosphate [cytosol]. arsenite efflux via ATP hydrolysis (periplasm) (EC 3.6.3.16), encoded by NKCNECJK_00239.
- cellobiose [extracellular space] + phosphonatoenolpyruvate [cytosol] → 6-phosphonato-beta-D-glucosyl-(1->4)-D-glucose(2-) [cytosol] + pyruvate [cytosol]. cellobiose transport via PEP:Pyr PTS, encoded by (NKCNECJK_01170 and NKCNECJK_01431 and NKCNECJK_01432) or (NKCNECJK_01431 and NKCNECJK_02192 and NKCNECJK_02193 and NKCNECJK_02194 and NKCNECJK_01432).
- D-mannopyranose [periplasm] + phosphonatoenolpyruvate [cytosol] → alpha-D-mannose 6-phosphate(2-) [cytosol] + pyruvate [cytosol]. D-mannose transport via PEP:Pyr PTS (periplasm), encoded by NKCNECJK_02112 and NKCNECJK_02113 and NKCNECJK_02114 and NKCNECJK_01431 and NKCNECJK_01432.
- maltose [periplasm] + phosphonatoenolpyruvate [cytosol] → alpha-maltose 6'-phosphate(2-) [cytosol] + pyruvate [cytosol]. maltose transport via PEP:Pyr PTS (periplasm), encoded by NKCNECJK_02311 and NKCNECJK_01430 and NKCNECJK_01432 and NKCNECJK_01431.
- ATP(4-) [cytosol] + D-cysteine zwitterion [periplasm] + H2O [cytosol] → ADP(3-) [cytosol] + D-cysteine zwitterion [cytosol] + hydron [cytosol] + phosphate [cytosol]. D-cysteine uptake via ABC system (periplasm), no gene assigned.
- ATP(4-) [cytosol] + D-glucopyranose [periplasm] + H2O [cytosol] → ADP(3-) [cytosol] + D-glucopyranose [cytosol] + hydron [cytosol] + phosphate [cytosol]. D-glucose transport via ABC system (periplasm) (EC 3.6.3.17), encoded by NKCNECJK_01686 and NKCNECJK_01687 and NKCNECJK_01685.
- O-acetyl-L-serine [cytosol] → O-acetyl-L-serine [periplasm]. O-Acetyl-L-serine export via facilitated transport, encoded by NKCNECJK_01277 or NKCNECJK_02363.
- ATP(4-) [cytosol] + sn-glycero-3-phosphoglycerol(1-) [periplasm] + H2O [cytosol] → ADP(3-) [cytosol] + sn-glycero-3-phosphoglycerol(1-) [cytosol] + hydron [cytosol] + phosphate [cytosol]. sn-glycerol-3-phosphoglycerol transport via ABC system (periplasm), encoded by NKCNECJK_00297 and NKCNECJK_00296 and NKCNECJK_00294 and NKCNECJK_00295.
- ATP(4-) [cytosol] + 1-(sn-glycero-3-O-phosphonato)-1D-myo-inositol [periplasm] + H2O [cytosol] → ADP(3-) [cytosol] + 1-(sn-glycero-3-O-phosphonato)-1D-myo-inositol [cytosol] + hydron [cytosol] + phosphate [cytosol]. sn-glycerol-3-phosphoethanolamine transport via ABC system (periplasm), encoded by NKCNECJK_00297 and NKCNECJK_00296 and NKCNECJK_00294 and NKCNECJK_00295.
- ATP(4-) [cytosol] + sn-glycero-3-phosphoserine(1-) [periplasm] + H2O [cytosol] → ADP(3-) [cytosol] + sn-glycero-3-phosphoserine(1-) [cytosol] + hydron [cytosol] + phosphate [cytosol]. sn-glycerol-3-phosphoserine transport via ABC system (periplasm), encoded by NKCNECJK_00297 and NKCNECJK_00296 and NKCNECJK_00294 and NKCNECJK_00295.
- ATP(4-) [cytosol] + H2O [cytosol] + 1,2-dihexadecanoyl-sn-glycerol-3-phosphate(2-) [cytosol] → ADP(3-) [cytosol] + hydron [cytosol] + 1,2-dihexadecanoyl-sn-glycerol-3-phosphate(2-) [periplasm] + phosphate [cytosol]. phosphatidate transport via ABC system (n-C16:0, periplasm), encoded by NKCNECJK_03011.
- D-alanyl-D-alanine zwitterion [periplasm] + ATP(4-) [cytosol] + H2O [cytosol] → ADP(3-) [cytosol] + D-alanyl-D-alanine zwitterion [cytosol] + hydron [cytosol] + phosphate [cytosol]. D-alanyl-D-alanine (DalaDala) transport via ABC system (periplasm), encoded by (NKCNECJK_00182 and NKCNECJK_00184 and NKCNECJK_00183 and NKCNECJK_00186 and NKCNECJK_00185) or (NKCNECJK_02427 and NKCNECJK_02428 and NKCNECJK_02431 and NKCNECJK_02429 and NKCNECJK_02430).
- ATP(4-) [cytosol] + glycerophosphatidylethanolamine [periplasm] + H2O [cytosol] → ADP(3-) [cytosol] + glycerophosphatidylethanolamine [cytosol] + hydron [cytosol] + phosphate [cytosol]. sn-glycerol-3-phosphoethanolamine transport via ABC system (periplasm), encoded by NKCNECJK_00297 and NKCNECJK_00296 and NKCNECJK_00294 and NKCNECJK_00295.
- ATP(4-) [cytosol] + choline alfoscerate [periplasm] + H2O [cytosol] → ADP(3-) [cytosol] + choline alfoscerate [cytosol] + hydron [cytosol] + phosphate [cytosol]. sn-glycerol-3-phosphocholine transport via ABC system (periplasm), encoded by NKCNECJK_00297 and NKCNECJK_00296 and NKCNECJK_00294 and NKCNECJK_00295.
- 1,2-di-(7Z-tetradecenoyl)-sn-glycerol [periplasm] → 1,2-di-(7Z-tetradecenoyl)-sn-glycerol [cytosol]. 1,2 diacylglycerol transport via flipping (periplasm to cytoplasm, n-C14:1), no gene assigned.
- ATP(4-) [cytosol] + H2O [cytosol] + L-prolinylglycine zwitterion [periplasm] → ADP(3-) [cytosol] + hydron [cytosol] + phosphate [cytosol] + L-prolinylglycine zwitterion [cytosol]. L-Prolinylglycine (Pro-Gly) transport via ABC system (periplasm), encoded by NKCNECJK_00182 and NKCNECJK_00184 and NKCNECJK_00186 and NKCNECJK_00185 and NKCNECJK_00183.
- beta-D-fructofuranose [periplasm] + phosphonatoenolpyruvate [cytosol] → beta-D-fructofuranose 6-phosphate(2-) [cytosol] + pyruvate [cytosol]. Fructose transport via PEP:Pyr PTS (f6p generating) (periplasm), encoded by NKCNECJK_02113 and NKCNECJK_02114 and NKCNECJK_01431 and NKCNECJK_02112 and NKCNECJK_01432.
- D-glucopyranose 6-phosphate(2-) [periplasm] + 2 phosphate [cytosol] → D-glucopyranose 6-phosphate(2-) [cytosol] + 2 phosphate [periplasm]. Glucose-6-phosphate transport via phosphate antiport (periplasm), encoded by NKCNECJK_00039.
- (S)-propane-1,2-diol [periplasm] ⇌ (S)-propane-1,2-diol [cytosol]. (S)-Propane-1,2-diol facilitated transport (periplasm), no gene assigned.
- 2-ammonio-2-deoxy-D-glucopyranose [periplasm] + phosphonatoenolpyruvate [cytosol] → alpha-D-glucosamine 6-phosphate(1-) [cytosol] + pyruvate [cytosol]. D-glucosamine transport via PEP:Pyr PTS (periplasm), encoded by NKCNECJK_01432 and NKCNECJK_01431 and NKCNECJK_02112 and NKCNECJK_02114 and NKCNECJK_02113.
- (R)-propane-1,2-diol [periplasm] ⇌ (R)-propane-1,2-diol [cytosol]. (R)-Propane-1,2-diol facilitated transport (periplasm), no gene assigned.
- ATP(4-) [cytosol] + H2O [cytosol] + (KDO)2-lipid IVA(6-) [cytosol] → ADP(3-) [cytosol] + hydron [cytosol] + (KDO)2-lipid IVA(6-) [periplasm] + phosphate [cytosol]. KDO(2)-lipid IV A transport via ABC system (periplasm), encoded by NKCNECJK_03011.
- beta-D-fructofuranose 6-phosphate(2-) [periplasm] + 2 phosphate [cytosol] → beta-D-fructofuranose 6-phosphate(2-) [cytosol] + 2 phosphate [periplasm]. Fructose-6-phosphate transport via phosphate antiport (periplasm), encoded by NKCNECJK_00039.
- propanal [cytosol] ⇌ propanal [periplasm]. propanal transport via channel (periplasm), no gene assigned.
- alpha-D-glucosamine 6-phosphate(1-) [periplasm] + 2 phosphate [cytosol] → alpha-D-glucosamine 6-phosphate(1-) [cytosol] + 2 phosphate [periplasm]. D-Glucosamine 6-phosphate transport via phosphate antiport (periplasm), encoded by NKCNECJK_00039.
- ATP(4-) [cytosol] + H2O [cytosol] + 1,2-dihexadecanoyl-sn-glycero-3-phosphoethanolamine zwitterion [cytosol] → ADP(3-) [cytosol] + hydron [cytosol] + 1,2-dihexadecanoyl-sn-glycero-3-phosphoethanolamine zwitterion [periplasm] + phosphate [cytosol]. phosphatidylethanolamine transport via ABC system (n-C16:0, periplasm), encoded by NKCNECJK_03011.
- 1,2 ditetradecanoylglycerol [periplasm] → 1,2 ditetradecanoylglycerol [cytosol]. 1,2 diacylglycerol transport via flipping (periplasm to cytoplasm, n-C14:0), no gene assigned.
- 1,2-dipalmitoyl-sn-glycerol [periplasm] → 1,2-dipalmitoyl-sn-glycerol [cytosol]. 1,2 diacylglycerol transport via flipping (periplasm to cytoplasm, n-C16:0), no gene assigned.
- 1,2-dioctadecanoyl-sn-glycerol [periplasm] → 1,2-dioctadecanoyl-sn-glycerol [cytosol]. 1,2 diacylglycerol transport via flipping (periplasm to cytoplasm, n-C18:0), no gene assigned.
- ATP(4-) [cytosol] + H2O [cytosol] + 1,2-dimyrsitoylphosphatidate(2-) [cytosol] → ADP(3-) [cytosol] + hydron [cytosol] + 1,2-dimyrsitoylphosphatidate(2-) [periplasm] + phosphate [cytosol]. phosphatidate transport via ABC system (n-C14:0, periplasm), encoded by NKCNECJK_03011.
- 1,2-dilauroyl-sn-glycerol [periplasm] → 1,2-dilauroyl-sn-glycerol [cytosol]. 1,2 diacylglycerol transport via flipping (periplasm to cytoplasm, n-C12:0), no gene assigned.
- PE(0:0/14:0) [periplasm] → PE(0:0/14:0) [cytosol]. 2-Acyl-sn-glycero-3-phosphoethanolamine (n-C14:0) transporter via facilitated diffusion (periplasm), encoded by NKCNECJK_01011.
- 2-hexadecanoyl-sn-glycero-3-phosphoethanolamine zwitterion [periplasm] → 2-hexadecanoyl-sn-glycero-3-phosphoethanolamine zwitterion [cytosol]. 2-Acyl-sn-glycero-3-phosphoethanolamine (n-C16:0) transporter via facilitated diffusion (periplasm), encoded by NKCNECJK_01011.
- 2-octadecanoyl-sn-glycero-3-phosphoethanolamine [periplasm] → 2-octadecanoyl-sn-glycero-3-phosphoethanolamine [cytosol]. 2-Acyl-sn-glycero-3-phosphoethanolamine (n-C18:0) transporter via facilitated diffusion (periplasm), encoded by NKCNECJK_01011.
- ATP(4-) [cytosol] + H2O [cytosol] + 1,2-distearoylphosphatidylethanolamine zwitterion [cytosol] → ADP(3-) [cytosol] + hydron [cytosol] + 1,2-distearoylphosphatidylethanolamine zwitterion [periplasm] + phosphate [cytosol]. phosphatidylethanolamine transport via ABC system (n-C18:0, periplasm), encoded by NKCNECJK_03011.
- ATP(4-) [cytosol] + L-cysteinylglycine zwitterion [periplasm] + H2O [cytosol] → ADP(3-) [cytosol] + L-cysteinylglycine zwitterion [cytosol] + hydron [cytosol] + phosphate [cytosol]. L-Cysteinylglycine (Cys-Gly) transport via ABC system (periplasm), encoded by NKCNECJK_00182 and NKCNECJK_00184 and NKCNECJK_00183 and NKCNECJK_00186 and NKCNECJK_00185.
- 1,2-di-palmitoleoyl-2-sn-glycerol [periplasm] → 1,2-di-palmitoleoyl-2-sn-glycerol [cytosol]. 1,2 diacylglycerol transport via flipping (periplasm to cytoplasm, n-C16:1), no gene assigned.
- 1,2-di-[(11Z)-octadecenoyl]glycerol [periplasm] → 1,2-di-[(11Z)-octadecenoyl]glycerol [cytosol]. 1,2 diacylglycerol transport via flipping (periplasm to cytoplasm, n-C18:1), no gene assigned.
- sodium(1+) [periplasm] + propionate [periplasm] → sodium(1+) [cytosol] + propionate [cytosol]. Na+/Propionate symporter (periplasm), encoded by NKCNECJK_02917.
- D-xylonate [periplasm] ⇌ D-xylonate [cytosol]. D-xylonate reversible tranposrt (periplasm), no gene assigned.
- 2-deoxy-D-glucopyranose [periplasm] + phosphonatoenolpyruvate [cytosol] → 2-deoxy-D-glucopyranose 6-phosphate(2-) [cytosol] + pyruvate [cytosol]. 2-Deoxy-D-glucose transport via PEP:Pyr PTS (periplasm), encoded by NKCNECJK_01432 and NKCNECJK_02114 and NKCNECJK_02112 and NKCNECJK_01431 and NKCNECJK_02113.
- hydroquinone O-beta-D-glucopyranoside [periplasm] + phosphonatoenolpyruvate [cytosol] → arbutin 6-phosphate(2-) [cytosol] + pyruvate [cytosol]. arbutin transport via PEP:Pyr PTS (periplasm), encoded by NKCNECJK_01170 and NKCNECJK_01431 and NKCNECJK_01432.
- pyridoxal [periplasm] → pyridoxal [cytosol]. pyridoxal import, no gene assigned.
- 2,3-diketogulonate [periplasm] + sodium(1+) [periplasm] → 2,3-diketogulonate [cytosol] + sodium(1+) [cytosol]. Na+/ 2,3-Dioxo-L-gulonate symport (periplasm), encoded by NKCNECJK_00147 and NKCNECJK_00145 and NKCNECJK_00146.
- pyridoxine [periplasm] → pyridoxine [cytosol]. pyridoxine import, no gene assigned.
- pyridoxaminium(1+) [periplasm] → pyridoxaminium(1+) [cytosol]. pyridoxamine import, no gene assigned.
- N,N'-diacetylchitobiose [periplasm] + phosphonatoenolpyruvate [cytosol] → diacetylchitobiose-6'-phosphate(2-) [cytosol] + pyruvate [cytosol]. chitobiose transport via PEP:Pyr PTS (periplasm), encoded by NKCNECJK_02192 and NKCNECJK_02193 and NKCNECJK_02194 and NKCNECJK_01432 and NKCNECJK_01431.
- fluoride [cytosol] → fluoride [periplasm]. F- efflux transport, encoded by NKCNECJK_03301.
- 3-sulfopropanediol(1-) [cytosol] → 3-sulfopropanediol(1-) [periplasm]. 2,3-dihydroxypropane 1-sulfonate transporter, encoded by NKCNECJK_04514.
- 6-sulfo-alpha-D-quinovose(1-) [periplasm] → 6-sulfo-alpha-D-quinovose(1-) [cytosol]. sulfoquinovose transporter, encoded by NKCNECJK_04515.
- (-)-quinic acid [periplasm] ⇌ (-)-quinic acid [cytosol]. Quinate transport (periplasm), no gene assigned.
- ATP(4-) [cytosol] + glycerol 2-phosphate(2-) [periplasm] + H2O [cytosol] → ADP(3-) [cytosol] + glycerol 2-phosphate(2-) [cytosol] + hydron [cytosol] + phosphate [cytosol]. sn-Glycerol 2-phosphate transport via ABC system (periplasm), encoded by NKCNECJK_00297 and NKCNECJK_00294 and NKCNECJK_00296 and NKCNECJK_00295.
- L-cystine [cytosol] → L-cystine [periplasm]. cystine efflux transport, encoded by NKCNECJK_04427.
- pseudouridine [periplasm] → pseudouridine [cytosol]. pseudouridine transport via permease, encoded by NKCNECJK_01671.
- methane [cytosol] → methane [periplasm]. Methane Transport(periplasm), no gene assigned.
- copper(1+) [cytosol] → copper(1+) [periplasm]. copper transport out via permease (no H+), encoded by NKCNECJK_00441 or NKCNECJK_03441 or NKCNECJK_02556 or NKCNECJK_03349 or NKCNECJK_04192 or NKCNECJK_00907 or NKCNECJK_03123.
- CO2 [periplasm] ⇌ CO2 [cytosol]. CO2 transporter via diffusion (periplasm), spontaneous (no gene).
- acetaldehyde [periplasm] ⇌ acetaldehyde [cytosol]. acetaldehyde reversible transport (periplasm), spontaneous (no gene).
- formaldehyde [periplasm] ⇌ formaldehyde [cytosol]. formaldehyde transport via diffusion (periplasm), spontaneous (no gene).
- hydrogen sulfide [cytosol] → hydrogen sulfide [periplasm]. h2s transport (periplasm), spontaneous (no gene).
- dihydrogen [periplasm] ⇌ dihydrogen [cytosol]. hydrogen transport diffusion (periplasm), spontaneous (no gene).
- methanol [periplasm] ⇌ methanol [cytosol]. Methanol reversible transport via diffusion (periplasm), spontaneous (no gene).
- ethanol [periplasm] ⇌ ethanol [cytosol]. ethanol reversible transport via diffusion (periplasm), spontaneous (no gene).
- dimethyl sulfoxide [periplasm] ⇌ dimethyl sulfoxide [cytosol]. Dimethyl sulfoxide transport via diffusion (periplasm), spontaneous (no gene).
- aldehydo-D-allose [periplasm] + ATP(4-) [cytosol] + H2O [cytosol] → ADP(3-) [cytosol] + aldehydo-D-allose [cytosol] + hydron [cytosol] + phosphate [cytosol]. D-allose transport via ABC system (periplasm), encoded by GAP.
- 2-(alpha-D-mannosyl)-D-glycerate [periplasm] + phosphonatoenolpyruvate [cytosol] → 2-O-(6-phospho-alpha-D-mannosyl)-D-glycerate [cytosol] + pyruvate [cytosol]. 2-O-alpha-mannosyl-D-glycerate transport via PEP:Pyr PTS (periplasm), encoded by GAP.
- galactitol [periplasm] + phosphonatoenolpyruvate [cytosol] → galactitol 1-phosphate(2-) [cytosol] + pyruvate [cytosol]. Galactitol transport via PEP:Pyr PTS (periplasm), encoded by GAP.
- ATP(4-) [cytosol] + H2O [cytosol] + methylphosphonate(1-) [periplasm] → ADP(3-) [cytosol] + hydron [cytosol] + methylphosphonate(1-) [cytosol] + phosphate [cytosol]. methylpshophonic acid abc transporter, encoded by GAP.
- ATP(4-) [cytosol] + H2O [cytosol] + L-valine zwitterion [periplasm] → ADP(3-) [cytosol] + hydron [cytosol] + phosphate [cytosol] + L-valine zwitterion [cytosol]. L-valine transport via ABC system (periplasm), encoded by NKCNECJK_00289 and NKCNECJK_00290 and NKCNECJK_00286 and NKCNECJK_00291 and NKCNECJK_00292.
- hydron [periplasm] + L-valine zwitterion [cytosol] → hydron [cytosol] + L-valine zwitterion [periplasm]. L-valine transport out via proton antiport (periplasm), encoded by (NKCNECJK_01204 and NKCNECJK_01205) or NKCNECJK_04211.
- hydron [periplasm] + L-valine zwitterion [periplasm] → hydron [cytosol] + L-valine zwitterion [cytosol]. L-valine reversible transport via proton symport (periplasm), encoded by NKCNECJK_03510.
- L-alanine [periplasm] + ATP(4-) [cytosol] + H2O [cytosol] → ADP(3-) [cytosol] + L-alanine [cytosol] + hydron [cytosol] + phosphate [cytosol]. L-alanine transport via ABC system (periplasm), encoded by NKCNECJK_00292 and NKCNECJK_00290 and NKCNECJK_00291 and NKCNECJK_00286 and NKCNECJK_00289.
- L-alanine [cytosol] → L-alanine [periplasm]. L-alanine export via facilited diffusion, encoded by NKCNECJK_01218.
- L-alanine [periplasm] + sodium(1+) [periplasm] → L-alanine [cytosol] + sodium(1+) [cytosol]. L-alanine transport in via sodium symport (periplasm), encoded by NKCNECJK_03894.
- L-alanine [periplasm] + hydron [periplasm] → L-alanine [cytosol] + hydron [cytosol]. L-alanine transport in via proton symport (periplasm), encoded by NKCNECJK_04141 or NKCNECJK_04222.
- ATP(4-) [cytosol] + L-cysteine zwitterion [periplasm] + H2O [cytosol] → ADP(3-) [cytosol] + L-cysteine zwitterion [cytosol] + hydron [cytosol] + phosphate [cytosol]. L-cysteine uptake via ABC system (periplasm) (EC 3.6.3.21), encoded by NKCNECJK_02000 and NKCNECJK_01998 and NKCNECJK_02001.
- ATP(4-) [cytosol] + L-cysteine zwitterion [cytosol] + H2O [cytosol] → ADP(3-) [cytosol] + L-cysteine zwitterion [periplasm] + hydron [cytosol] + phosphate [cytosol]. L-cysteine export via ABC system (cytoplasm to periplasm) (EC 3.6.3.21), encoded by NKCNECJK_03037 and NKCNECJK_03038.
- L-cysteine zwitterion [cytosol] → L-cysteine zwitterion [periplasm]. L-cysteine export via facilitated transport, encoded by NKCNECJK_01277 or NKCNECJK_02363.
- ATP(4-) [cytosol] + H2O [cytosol] + L-leucine zwitterion [periplasm] → ADP(3-) [cytosol] + hydron [cytosol] + L-leucine zwitterion [cytosol] + phosphate [cytosol]. L-leucine transport via ABC system (periplasm), encoded by (NKCNECJK_00291 and NKCNECJK_00286 and NKCNECJK_00289 and NKCNECJK_00292 and NKCNECJK_00290) or (NKCNECJK_00288 and NKCNECJK_00290 and NKCNECJK_00291 and NKCNECJK_00289 and NKCNECJK_00292).
- hydron [periplasm] + L-leucine zwitterion [cytosol] → hydron [cytosol] + L-leucine zwitterion [periplasm]. L-leucine transport out via proton antiport (periplasm), encoded by NKCNECJK_02134 or NKCNECJK_04211.
- hydron [periplasm] + L-leucine zwitterion [periplasm] → hydron [cytosol] + L-leucine zwitterion [cytosol]. L-leucine reversible transport via proton symport (periplasm), encoded by NKCNECJK_03510.
- ATP(4-) [cytosol] + H2O [cytosol] + L-methionine [periplasm] → ADP(3-) [cytosol] + hydron [cytosol] + L-methionine [cytosol] + phosphate [cytosol]. L-methionine transport via ABC system (periplasm), encoded by NKCNECJK_03703 and NKCNECJK_03704 and NKCNECJK_03702.
- hydron [periplasm] + L-methionine [cytosol] → hydron [cytosol] + L-methionine [periplasm]. L-methionine tranport out via proton antiport (periplasm), encoded by NKCNECJK_02134 or NKCNECJK_04211.
- sodium(1+) [periplasm] + L-serine [periplasm] → sodium(1+) [cytosol] + L-serine [cytosol]. L-serine via sodium symport (periplasm), encoded by NKCNECJK_00628.
- L-serine [cytosol] → L-serine [periplasm]. L-serine export via facilitated transport, encoded by NKCNECJK_02363.
- hydron [periplasm] + L-serine [periplasm] → hydron [cytosol] + L-serine [cytosol]. L-serine reversible transport via proton symport (periplasm), encoded by NKCNECJK_01051 or NKCNECJK_00603.
- ATP(4-) [cytosol] + H2O [cytosol] + L-isoleucine zwitterion [periplasm] → ADP(3-) [cytosol] + hydron [cytosol] + L-isoleucine zwitterion [cytosol] + phosphate [cytosol]. L-isoleucine transport via ABC system (periplasm), encoded by NKCNECJK_00290 and NKCNECJK_00291 and NKCNECJK_00286 and NKCNECJK_00289 and NKCNECJK_00292.
- hydron [periplasm] + L-isoleucine zwitterion [cytosol] → hydron [cytosol] + L-isoleucine zwitterion [periplasm]. L-isoleucine transport out via proton antiport (periplasm), encoded by NKCNECJK_04211.
- hydron [periplasm] + L-isoleucine zwitterion [periplasm] → hydron [cytosol] + L-isoleucine zwitterion [cytosol]. L-isoleucine reversible transport via proton symport (periplasm), encoded by NKCNECJK_03510.
- ATP(4-) [cytosol] + H2O [cytosol] + spermidine(3+) [periplasm] → ADP(3-) [cytosol] + hydron [cytosol] + phosphate [cytosol] + spermidine(3+) [cytosol]. spermidine transport via ABC system (periplasm) (EC 3.6.3.31), encoded by (NKCNECJK_02813 and NKCNECJK_02747 and NKCNECJK_02812 and NKCNECJK_02746) or (NKCNECJK_02475 and NKCNECJK_02476 and NKCNECJK_02477 and NKCNECJK_02478).
- hydron [periplasm] + spermidine(3+) [cytosol] → hydron [cytosol] + spermidine(3+) [periplasm]. spermidine transport out via proton antiport (periplasm), encoded by NKCNECJK_02332 and NKCNECJK_02333.
- ATP(4-) [cytosol] + glutathionate(1-) [periplasm] + H2O [cytosol] → ADP(3-) [cytosol] + glutathionate(1-) [cytosol] + hydron [cytosol] + phosphate [cytosol]. Reduced glutathione via ABC system (periplasm), encoded by NKCNECJK_03097 and NKCNECJK_03098 and NKCNECJK_03099 and NKCNECJK_03096.
- ATP(4-) [cytosol] + glutathionate(1-) [cytosol] + H2O [cytosol] → ADP(3-) [cytosol] + glutathionate(1-) [periplasm] + hydron [cytosol] + phosphate [cytosol]. glutathione export via ABC system (cytoplasm to periplasm), encoded by NKCNECJK_03038 and NKCNECJK_03037.
- glycine [periplasm] + sodium(1+) [periplasm] → glycine [cytosol] + sodium(1+) [cytosol]. glycine transport in via sodium symport (periplasm), encoded by NKCNECJK_03894.
- glycine [cytosol] ⇌ glycine [periplasm]. glycine transport via facillitated diffusion, encoded by NKCNECJK_04455.
- glycine [periplasm] + hydron [periplasm] → glycine [cytosol] + hydron [cytosol]. glycine transport in via proton symport (periplasm), encoded by NKCNECJK_02131 or NKCNECJK_04141.
- beta-alanine [periplasm] + hydron [periplasm] → beta-alanine [cytosol] + hydron [cytosol]. beta-alanine transport in via proton symport (periplasm), encoded by NKCNECJK_04141.
- D-alanine [periplasm] + hydron [periplasm] → D-alanine [cytosol] + hydron [cytosol]. D-alanine transport in via proton symport (periplasm), encoded by NKCNECJK_04141.
- L-galactonate [periplasm] + hydron [periplasm] → L-galactonate [cytosol] + hydron [cytosol]. L-galactonate transport via proton symport (periplasm), encoded by NKCNECJK_03953.
- hydron [periplasm] + thymine [cytosol] → hydron [cytosol] + thymine [periplasm]. thymine transport out via proton antiport (periplasm), no gene assigned.
- ethanolaminium(1+) [periplasm] + hydron [periplasm] → ethanolaminium(1+) [cytosol] + hydron [cytosol]. ethanolamine transport in via proton symport, no gene assigned.
- L-alanyl-L-glutamate(1-) [periplasm] + hydron [periplasm] → L-alanyl-L-glutamate(1-) [cytosol] + hydron [cytosol]. L-alanyl-L-glutamate transport in via proton symport (periplasm), encoded by NKCNECJK_02297 or NKCNECJK_00246 or NKCNECJK_04222 or NKCNECJK_03233.
- L-alanyl-D-glutamate(1-) [periplasm] + hydron [periplasm] → L-alanyl-D-glutamate(1-) [cytosol] + hydron [cytosol]. L-alanyl-D-glutamate transport in via proton symport (periplasm), encoded by NKCNECJK_03233 or NKCNECJK_02297 or NKCNECJK_00246 or NKCNECJK_04222.
- biotinate [periplasm] + hydron [periplasm] → biotinate [cytosol] + hydron [cytosol]. Biotin transport via proton symport (periplasm), no gene assigned.
- 3 hydron [periplasm] + D-tartrate(2-) [periplasm] → 3 hydron [cytosol] + D-tartrate(2-) [cytosol]. D-tartrate transport via proton symport (3 H) (periplasm), encoded by NKCNECJK_04230.
- (2R,4S)-2-methyltetrahydrofuran-2,3,3,4-tetrol [cytosol] → (2R,4S)-2-methyltetrahydrofuran-2,3,3,4-tetrol [periplasm]. quorum signal AI-2 exporter, encoded by NKCNECJK_02331.
- ATP(4-) [cytosol] + H2O [cytosol] + (2R,4S)-2-methyltetrahydrofuran-2,3,3,4-tetrol [periplasm] → ADP(3-) [cytosol] + hydron [cytosol] + (2R,4S)-2-methyltetrahydrofuran-2,3,3,4-tetrol [cytosol] + phosphate [cytosol]. autoinducer-2 ABC transporter, encoded by NKCNECJK_02386 and NKCNECJK_02389 and NKCNECJK_02387 and NKCNECJK_02388.
- 4-hydroxybenzoate [cytosol] + hydron [periplasm] → 4-hydroxybenzoate [periplasm] + hydron [cytosol]. 4-hydroxybenzoate transport out via antiporter, encoded by NKCNECJK_00490 and NKCNECJK_00489.
- hydron [periplasm] + 7H-purine-2,6,8-triol [periplasm] → hydron [cytosol] + 7H-purine-2,6,8-triol [cytosol]. uric acid transporter, encoded by NKCNECJK_00941.
- hydron [periplasm] + D-xylopyranose [periplasm] → hydron [cytosol] + D-xylopyranose [cytosol]. D-xylose transport in via proton symport (periplasm), encoded by GAP.
- hydron [periplasm] + S-methyl-L-methionine [periplasm] → hydron [cytosol] + S-methyl-L-methionine [cytosol]. S-methylmethionine permease (periplasm), encoded by GAP.
- fructosyllysine(1+) [periplasm] + hydron [periplasm] → fructosyllysine(1+) [cytosol] + hydron [cytosol]. Fructoselysine transport via proton symport (periplasm), encoded by GAP.
- hydron [periplasm] + psicosyllysine(1+) [periplasm] → hydron [cytosol] + psicosyllysine(1+) [cytosol]. psicoselysine transport via proton symport (periplasm), encoded by GAP.
- Cholate c [cytosol] + hydron [periplasm] → Cholate c [periplasm] + hydron [cytosol]. cholate transport via proton antiport, encoded by GAP.